AGORA2 Mycobacterium abscessus 4S 0206: Arginine and proline metabolism
Organism: Mycobacterium abscessus 4S 0206
23 reactions and 31 genes.
Reactions are grouped by the subsystem they have in other AGORA2 strains.

- 5-Deoxyadenosine + H2O → 5-deoxyribose + Adenine in the cytoplasm. 5-deoxyadenosine nuclosidase, no gene assigned.
- N-acetyl-L-glutamate(2-) + ATP → N-acetyl-L-gamma-glutamyl phosphate(3-) + ADP in the cytoplasm. acetylglutamate kinase (EC 2.7.2.8), encoded by 1001723.3.1508_19_1.peg.
- trans-Aconitate + S-Adenosyl-L-methionine → E-3-carboxy-2-pentenedioate 6-methyl ester + S-Adenosyl-L-homocysteine in the cytoplasm. Trans-aconitate methyltransferase (EC 2.1.1.144), encoded by HJ80_RS10550.
- N(2)-acetyl-L-ornithine + 2-Oxoglutarate ⇌ 2-acetamido-5-oxopentanoate + L-glutamate in the cytoplasm. acetylornithine transaminase (EC 2.6.1.11), encoded by 1001723.3.1509_7.peg.
- ATP + L-glutamate → ADP + L-Glutamate 5-phosphate in the cytoplasm. glutamate 5-kinase (EC 2.7.2.11), encoded by 1001723.3.830.peg.
- L-Glutamate 5-phosphate + H+ + NADPH ⇌ L-Glutamate 5-semialdehyde + NADP+ + phosphate in the cytoplasm. Glutamate-5-semialdehyde dehydrogenase, reversible (EC 1.2.1.41), encoded by 1001723.3.836.peg.
- Allophanate + H2O + 3 H+ → 2 CO2 + 2 Ammonium in the cytoplasm. allophanate hydrolase (EC 3.5.1.54), encoded by HJ80_RS19095 or (HJ80_RS02590 and HJ80_RS02585).
- 4-Guanidinobutanamide + H2O → 4-Guanidinobutanoate + Ammonium in the cytoplasm. amidase (EC 3.5.1.4), encoded by HJ80_RS16125 or HJ80_RS10685.
- H2O + 2-Phenylacetamide → Ammonium + phenylacetate in the cytoplasm. amidase (EC 3.5.1.4), encoded by HJ80_RS10685 or HJ80_RS16125.
- Acetamide + H2O → Acetate + Ammonium in the cytoplasm. amidase (EC 3.5.1.4), encoded by HJ80_RS10685 or HJ80_RS16125.
- Acrylamide + H2O → acrylate + Ammonium in the cytoplasm. amidase (EC 3.5.1.4), encoded by HJ80_RS10685 or HJ80_RS16125.
- L-arginine + H2O → L-citrulline + Ammonium in the cytoplasm. Arginine deiminase (EC 3.5.3.6), encoded by HJ80_RS21235.
- L-arginine + H+ → agmatinium(2+) + CO2 in the cytoplasm. arginine decarboxylase (EC 4.1.1.19), encoded by HJ80_RS16220.
- agmatinium(2+) + H2O → N-Carbamoylputrescine + Ammonium in the cytoplasm. Agmantine deiminase (EC 3.5.3.12), encoded by HJ80_RS12735 or HJ80_RS17325 or HJ80_RS16130.
- 2-Oxoglutarate + erythro-4-hydroxy-L-glutamate(1-) → 4-hydroxy-2-oxoglutarate(2-) + L-glutamate in the cytoplasm. L-Erythro-4-Hydroxyglutamate:2-Oxoglutarate Aminotransferase (EC 2.6.1.1), encoded by HJ80_RS14360 or HJ80_RS22335 or HJ80_RS07910 or HJ80_RS20105 or HJ80_RS06735.
- 5-Methylthioadenosine + phosphate → 5-Methylthio-5-deoxy-D-ribose 1-phosphate + Adenine in the cytoplasm. 5-Methylthioadenosine Phosphorylase (EC 2.4.2.28), encoded by HJ80_RS04880.
- 5-Methylthio-D-ribose + ATP → 5-Methylthio-5-deoxy-D-ribose 1-phosphate + ADP + H+ in the cytoplasm. 5-methylthioribose kinase (EC 2.7.1.100), encoded by HJ80_RS13920.
- 2-Oxoglutarate + Ornithine → L-Glutamate 5-semialdehyde + L-glutamate in the cytoplasm. ornithine transaminase (EC 2.6.1.13), encoded by HJ80_RS05475.
- NADP+ + L-proline ⇌ 1-Pyrroline-5-carboxylate + 2 H+ + NADPH in the cytoplasm. L-ProlineNADP+ 5-oxidoreductase (EC 1.5.1.2), encoded by HJ80_RS04640.
- NAD+ + L-proline → 1-Pyrroline-5-carboxylate + 2 H+ + NADH in the cytoplasm. L-ProlineNAD+ 5-Oxidoreductase (EC 1.5.1.2, 1.5.99.8), encoded by HJ80_RS04640.
- FAD + L-proline → 1-Pyrroline-5-carboxylate + FADH2 + H+ in the cytoplasm. Proline Dehydrogenase (EC 1.5.-.-, 1.5.99.8), encoded by HJ80_RS20210.
- trans-4-hydroxy-L-proline + FAD ⇌ L-1-Pyrroline-3-hydroxy-5-carboxylate + FADH2 + H+ in the cytoplasm. Proline dehydrogenase (trans-4-Hydroxy-L-proline) (EC 1.5.99.8), encoded by HJ80_RS20210.
- H2O + 2 H+ + Urea → CO2 + 2 Ammonium in the cytoplasm. urease (EC 3.5.1.5), encoded by (HJ80_RS16040 and HJ80_RS16045 and HJ80_RS16050) or (unknown gene and HJ80_RS16060 and HJ80_RS16055 and HJ80_RS16065).